Path2Models BMID000000141908: Vitamin B6 metabolism
Organism: Dickeya dadantii (strain 3937)
15 reactions and 21 genes.
The model assigns no subsystems; reactions are grouped by the KEGG pathway of their KEGG reaction, so a group may be only a fragment of its pathway. Arrows are two-way because the pipeline did not curate directions.

- H(+) + pyridoxamine 5'-phosphate(1-) + ADP <-> ATP + pyridoxaminium(1+) in the intracellular. ATP:pyridoxal 5'-phosphotransferase (EC 2.7.1.35), encoded by Dda3937_00091 or MetaCyc_GHFQ_2724_MONOMER.
- H2O + pyridoxamine 5'-phosphate(1-) <-> pyridoxaminium(1+) + phosphate in the intracellular. pyridoxamine-5'-phosphate phosphohydrolase (EC 3.1.3.74), encoded by Dda3937_00091.
- H(+) + pyridoxine 5'-phosphate(2-) + ADP <-> ATP + pyridoxine in the intracellular. ATP:pyridoxine 5'-phosphotransferase (EC 2.7.1.-, 2.7.1.35), encoded by Dda3937_00091.
- H2O + pyridoxine 5'-phosphate(2-) <-> pyridoxine + phosphate in the intracellular. pyridoxine-5'-phosphate phosphohydrolase (EC 3.1.3.74), encoded by Dda3937_00091.
- H(+) + 2 H2O + pyridoxine 5'-phosphate(2-) + phosphate <-> 3-ammonio-2-oxopropyl phosphate(1-) + 1-deoxy-D-xylulose 5-phosphate(2-) in the intracellular. pyridoxine 5'-phosphate synthase (EC 2.6.99.2), encoded by Dda3937_03853 or MetaCyc_GHFQ_3441_MONOMER.
- 2 H(+) + (2S)-2-amino-3-oxo-4-(phosphonatooxy)butanoate <-> 3-ammonio-2-oxopropyl phosphate(1-) + CO(2) in the intracellular. R07406 (EC 1.1.1.262), no gene assigned.
- H2O + pyridoxamine 5'-phosphate(1-) + dioxygen <-> NH4(+) + pyridoxal 5'-phosphate + hydrogen peroxide in the intracellular. Pyridoxamine-5'-phosphate:oxygen oxidoreductase (deaminating) (EC 1.4.3.5), encoded by MetaCyc_GHFQ_1628_MONOMER or MetaCyc_GHFQ_1789_MONOMER or MetaCyc_GHFQ_3852_MONOMER.
- H(+) + pyridoxal 5'-phosphate + ADP <-> ATP + pyridoxal in the intracellular. ATP:pyridoxal 5'-phosphotransferase (EC 2.7.1.35), encoded by Dda3937_00091 or MetaCyc_GHFQ_2724_MONOMER.
- pyridoxal + phosphate <-> pyridoxal 5'-phosphate + H2O in the intracellular. pyridoxal-5'-phosphate phosphohydrolase (EC 3.1.3.74), encoded by Dda3937_00091 or MetaCyc_GHFQ_1427_MONOMER.
- dioxygen + pyridoxine 5'-phosphate(2-) <-> pyridoxal 5'-phosphate + hydrogen peroxide in the intracellular. Pyridoxine 5-phosphate:oxygen oxidoreductase (EC 1.4.3.5), encoded by MetaCyc_GHFQ_1628_MONOMER or MetaCyc_GHFQ_1789_MONOMER or MetaCyc_GHFQ_3852_MONOMER.
- H2O + 4-(phosphonooxy)-L-threonine <-> 4-hydroxy-L-threonine + phosphate in the intracellular. O-Phospho-4-hydroxy-L-threonine phospho-lyase (adding water) (EC 4.2.3.1), encoded by Dda3937_00392.
- 2 H(+) + NADH(2-) + (2S)-2-amino-3-oxo-4-(phosphonatooxy)butanoate <-> 4-(phosphonooxy)-L-threonine + NAD(+) in the intracellular. NAD-dependent threonine 4-phosphate dehydrogenase (EC 1.1.1.262), encoded by Dda3937_01380 or Dda3937_02627 or MetaCyc_GHFQ_3895_MONOMER or MetaCyc_GHFQ_3985_MONOMER.
- H(+) + NADH(2-) + (R)-3-hydroxy-2-oxo-4-(phosphonatoooxy)butanoate <-> 4-O-phosphonato-D-erythronate(3-) + NAD(+) in the intracellular. 4-phospho-D-erythronate:NAD+ 2-oxidoreductase (EC 1.1.1.290), encoded by Dda3937_02107 or MetaCyc_GHFQ_3167_MONOMER.
- H2O + D-erythrose 4-phosphate(2-) + NAD(+) <-> 2 H(+) + NADH(2-) + 4-O-phosphonato-D-erythronate(3-) in the intracellular. D-erythrose 4-phosphate:NAD+ oxidoreductase (EC 1.2.1.72), encoded by Dda3937_00415 or MetaCyc_GHFQ_4039_MONOMER.
- 2-oxoglutarate + 4-(phosphonooxy)-L-threonine <-> (R)-3-hydroxy-2-oxo-4-(phosphonatoooxy)butanoate + L-glutamate in the intracellular. O-Phospho-4-hydroxy-L-threonine:2-oxoglutarate aminotransferase (EC 2.6.1.52), encoded by Dda3937_01041 or Dda3937_04327 or MetaCyc_GHFQ_2103_MONOMER or MetaCyc_GHFQ_4602_MONOMER.

Genes: Dda3937_00091, MetaCyc_GHFQ_2724_MONOMER, Dda3937_00392, Dda3937_01380, Dda3937_02627, MetaCyc_GHFQ_3895_MONOMER, MetaCyc_GHFQ_3985_MONOMER, Dda3937_01041, Dda3937_04327, MetaCyc_GHFQ_2103_MONOMER, MetaCyc_GHFQ_4602_MONOMER, Dda3937_02107, MetaCyc_GHFQ_3167_MONOMER, Dda3937_00415, MetaCyc_GHFQ_4039_MONOMER, Dda3937_03853, MetaCyc_GHFQ_3441_MONOMER, MetaCyc_GHFQ_1427_MONOMER, MetaCyc_GHFQ_1628_MONOMER, MetaCyc_GHFQ_1789_MONOMER, MetaCyc_GHFQ_3852_MONOMER